A KEGG organism pathway
Organism: Cutibacterium acnes HL096PA1 (Prokaryotes > Bacteria > Actinomycetota > Cutibacterium)
Genes are placed on KEGG's reference pathway by orthology. The organism may not use every step.

## Genes
* PAGK_0561: transcription-repair coupling factor [K03723; EC 5.6.2.4]
* PAGK_1326: excinuclease ABC subunit A [K03701]
* PAGK_1330: excinuclease ABC subunit B [K03702]
* PAGK_1322: excinuclease ABC subunit C [K03703]
* PAGK_0863: putative ATP-dependent DNA helicase [K03657; EC 5.6.2.4]
* PAGK_0868: putative DNA helicase II-like protein [K03657; EC 5.6.2.4]
* PAGK_1685: ATP-dependent DNA helicase [K03657; EC 5.6.2.4]
* PAGK_1355: DNA polymerase I [K02335; EC 2.7.7.7]
* PAGK_0593: NAD-dependent DNA ligase LigA [K01972; EC 6.5.1.2]
* PAGK_0490: superfamily II DNA/RNA helicase [K10843; EC 5.6.2.4]

Name of this pathway: Nucleotide excision repair - Cutibacterium acnes HL096PA1
KEGG pathway pach03420
Class: Genetic Information Processing > Replication and repair
